1496.5998.PATRIC.KEGGprot.bhi (csbl/cdifficile_diet_interactions): D-Alanine metabolism
Organism: an organism or community that the file does not name
3 reactions and 6 genes.
The model file names no subsystems; reactions are grouped by the subsystem or pathway that their identifiers have in BiGG, VMH, KEGG or MetaCyc, so a group may be only a fragment of its pathway.
Identifiers like cth:Cthe_2697 are KEGG genes, often of other species, which seem to stand in for this genome's matching genes.

1. ALAR (rxn38030_c), EC 5.1.1.1
   L-Alanine ⇌ D-Alanine  (cytosol)
   Genes: cth:Cthe_2697 or cdf:CD630_34630

2. ALAALAr (rxn38070_c), EC 6.3.2.4
   ATP + 2 D-Alanine → ADP + Phosphate + H+ + Ala-Ala  (cytosol)
   Genes: mmn:midi_01206 or cdf:CD630_14080

3. D-Alanine:poly(ribitol phosphate) ligase (AMP-forming) (rxn06227_c), EC 6.1.1.13
   (Ribitol phosphate)n + ATP + D-Alanine ⇌ O-D-Alanyl-poly(ribitol phosphate) + PPi + AMP + H+  (cytosol)
   Genes: cdc:CD196_2695 or cdf:CD630_28530

Genes: cth:Cthe_2697, cdf:CD630_34630, mmn:midi_01206, cdf:CD630_14080, cdc:CD196_2695, cdf:CD630_28530